One subsystem of phaeogem Phytophthora infestans, a genome-scale metabolic model of Phytophthora infestans: 4 reactions and 27 genes.

1. alpha-D-Glucose 1-phosphate 1,6-phosphomutase
   α-D-glucopyranose 1-phosphate ⇌ D-glucopyranose 6-phosphate  (cytosol)
   Genes: (PITG_19174T0) or (PITG_18414T0) or (PITG_10254T0 and PITG_10245T0 and PITG_10249T0 and PITG_10250T0) or (PITG_11767T0) or (PITG_11097T0) or (PITG_02074T0)

2. RXN-761
   ADP-α-D-glucose + D-glucopyranose 6-phosphate → α,α-trehalose 6-phosphate + ADP + H+  (cytosol)
   Genes: (PITG_13727T0) or (PITG_06828T0) or (PITG_15882T0) or (PITG_01869T0 and PITG_09389T0 and PITG_02575T0 and PITG_21962T0)

3. Trehalose-6-phosphate phosphohydrolase
   α,α-trehalose 6-phosphate + H2O → α,α-trehalose + phosphate  (cytosol)
   Genes: (PITG_13727T0) or (PITG_20927T0) or (PITG_15882T0) or (PITG_13721T0) or (PITG_06828T0) or (PITG_01869T0 and PITG_09389T0 and PITG_02575T0 and PITG_21962T0) or (PITG_12910T0 and PITG_21097T0 and PITG_04443T0 and PITG_20229T0 and PITG_09024T0 and PITG_21098T0 and PITG_13720T0) or (PITG_02307T0)

4. RXN-18777
   a (1→4)-α-D-glucan → a GlgE-glycogen  (cytosol)
   Genes: PITG_23113T0

Genes: PITG_19174T0, PITG_18414T0, PITG_10254T0, PITG_10245T0, PITG_10249T0, PITG_10250T0, PITG_11767T0, PITG_11097T0, PITG_02074T0, PITG_23113T0, PITG_13727T0, PITG_06828T0, PITG_15882T0, PITG_01869T0, PITG_09389T0, PITG_02575T0, PITG_21962T0, PITG_20927T0, PITG_13721T0, PITG_12910T0, PITG_21097T0, PITG_04443T0, PITG_20229T0, PITG_09024T0, PITG_21098T0, PITG_13720T0, PITG_02307T0

Subsystem: glycogen biosynthesis III (from alpha-maltose 1-phosphate)